AGORA2 Escherichia coli DEC1E: Inositol phosphate metabolism
Organism: Escherichia coli DEC1E
11 reactions and 10 genes.

1. 1-Phosphatidyl-1D-Myo-Inositol-3, 4-Bisphosphate 4-Phosphohydrolase, EC 3.1.3.66
   H2O + 1-phosphatidyl-1D-myo-inositol 3,4-bisphosphate(5-) → 1-phosphatidyl-1D-myo-inositol 3-phosphate(3-) + phosphate  (cytosol)
   Genes: BF02_RS00750

2. Phosphatidylinositol-3, 4, 5-Trisphosphate 3-Phosphatase, EC 3.1.3.67
   H2O + 1-phosphatidyl-1D-myo-inositol 3,4-bisphosphate(5-) → 1-phosphatidyl-1D-myo-inositol 4-phosphate(3-) + phosphate  (cytosol)
   Genes: WP_000106817.1

3. ATP:1-phosphatidyl-1D-myo-inositol-4-phosphate 5-phosphotransferase
   ATP + 1-phosphatidyl-1D-myo-inositol 4-phosphate(3-) ⇌ ADP + H+ + phosphatidylinositol 4,5-bisphosphate  (cytosol)
   Genes: WP_000193393.1 or WP_000818618.1

4. Phosphatidylinositol-3,4,5-trisphosphate 3-phosphohydrolase
   H2O + 1-phosphatidyl-1D-myo-inositol 3,4,5-trisphosphate(7-) ⇌ phosphatidylinositol 4,5-bisphosphate + phosphate  (cytosol)
   Genes: WP_000491487.1

5. Inositol-1, 3-Bisphosphate 3-Phosphatase, EC 3.1.3.64
   H2O + 1D-myo-Inositol 1,3-bisphosphate → 1D-myo-inositol 1-phosphate(2-) + phosphate  (cytosol)
   Genes: WP_000106817.1

6. Myo-Inositol 1-Phosphatase, EC 3.1.3.25
   H2O + 1D-myo-inositol 1-phosphate(2-) → myo-inositol + phosphate  (cytosol)
   Genes: BF02_RS09700

7. Inositol-1, 4, 5-Trisphosphate 3-Kinase
   ATP + 1D-myo-inositol 1,4,5-trisphosphate(6-) → ADP + H+ + 1D-myo-inositol 1,3,4,5-tetrakisphosphate(8-)  (cytosol)
   Genes: BF02_RS18280 or WP_000570553.1

8. Inositol-3, 4-Bisphosphate 4-Phosphatase, EC 3.1.3.66
   H2O + 1D-myo-Inositol 3,4-bisphosphate → 1D-myo-inositol 3-phosphate(2-) + phosphate  (cytosol)
   Genes: BF02_RS00750

9. Myo-Inositol 3-Phosphatase, EC 3.1.3.25
   H2O + 1D-myo-inositol 3-phosphate(2-) → myo-inositol + phosphate  (cytosol)
   Genes: BF02_RS09700

10. Myo-Inositol 4-Phosphatase, EC 3.1.3.25
   H2O + 1D-myo-inositol 4-phosphate(2-) → myo-inositol + phosphate  (cytosol)
   Genes: BF02_RS09700

11. myo-Inositol-hexakisphosphate 6-phosphohydrolase
   H2O + myo-inositol hexakisphosphate(12-) ⇌ myo-inositol 1,3,4,5,6-pentakisphosphate(10-) + phosphate  (cytosol)
   Genes: WP_001132955.1 or BF02_RS22860